One subsystem of Path2Models BMID000000141268, a genome-scale metabolic model of Methanosphaera stadtmanae (strain ATCC 43021 / DSM 3091 / JCM 11832 / MCB-3): 3 reactions and 2 genes.
The model assigns no subsystems; reactions are grouped by the KEGG pathway of their KEGG reaction, so a group may be only a fragment of its pathway. Arrows are two-way because the pipeline did not curate directions.

1. L-Valine:2-oxoglutarate aminotransferase, EC 2.6.1.42, 2.6.1.6
   3-methyl-2-oxobutanoate + L-glutamate <-> L-valine zwitterion + 2-oxoglutarate  (intracellular)
   Genes: MSP_RS00075 or MetaCyc_GJEZ_15_MONOMER

2. L-Isoleucine:2-oxoglutarate aminotransferase, EC 2.6.1.42, 2.6.1.67
   2-oxoglutarate + L-isoleucine zwitterion <-> (S)-3-methyl-2-oxovalerate + L-glutamate  (intracellular)
   Genes: MSP_RS00075 or MetaCyc_GJEZ_15_MONOMER

3. L-Leucine:2-oxoglutarate aminotransferase, EC 2.6.1.42, 2.6.1.6, 2.6.1.67
   4-methyl-2-oxopentanoate + L-glutamate <-> L-leucine zwitterion + 2-oxoglutarate  (intracellular)
   Genes: MSP_RS00075 or MetaCyc_GJEZ_15_MONOMER

Genes: MSP_RS00075, MetaCyc_GJEZ_15_MONOMER

Subsystem: Glucosinolate biosynthesis